De Novo Triacylglycerol Biosynthesis TG(18:1(9Z)/18:2(9Z,12Z)/20:2(11Z,14Z)) (SMP0033146, PW034048)

Organism: Homo sapiens
Category: Metabolic

Summary
A triglyceride (TG, triacylglycerol, TAG, or triacylglyceride) is an ester derived from glycerol and three fatty acids. Triglycerides are the main constituents of body fat in humans and other animals, as well as vegetable fat. They are also present in the blood to enable the bidirectional transference of adipose fat and blood glucose from the liver, and are a major component of human skin oils. (Wikipedia) De novo biosynthesis of triglycerides is also known as the phosphatidic acid pathway, and it is mainly associated with the liver and adipose tissue. All membrane-localized enzymes are coloured dark green in the image. First, dihydroxyacetone phosphate (or glycerone phosphate) from glycolysis is used by the cytosolic enzyme glycerol-3-phosphate dehydrogenase [NAD(+)] to synthesize sn-glycerol 3-phosphate. Second, the mitochondrial outer membrane enzyme glycerol-3-phosphate acyltransferase esterifies an acyl-group to the sn-1 position of sn-glycerol 3-phosphate to form 1-acyl-sn-glycerol 3-phosphate (lysophosphatidic acid or LPA). The next three steps are localized to the endoplasmic reticulum membrane. The enzyme 1-acyl-sn-glycerol-3-phosphate acyltransferase converts LPA into phosphatidic acid (1,2-diacyl-sn-glycerol 3-phosphate) by esterifying an acyl-group to the sn-2 position of the glycerol backbone. Next, magnesium-dependent phosphatidate phosphatase catalyzes the conversion of phosphatidic acid into diacylglycerol. Last, the enzyme diacylglycerol O-acyltransferase synthesizes triacylglycerol from diacylglycerol and a fatty acyl-CoA.

Reactions and transport
1. NADH + Dihydroxyacetone phosphate + Hydrogen Ion => NAD + Glycerol 3-phosphate; enzyme: Glycerol-3-phosphate dehydrogenase [NAD(+)], cytoplasmic (GPD1)
2. Oleoyl-CoA + Glycerol 3-phosphate => Coenzyme A + LPA(18:1(9Z)/0:0); enzyme: Glycerol-3-phosphate acyltransferase 1, mitochondrial (GPAM)
3. Linoleoyl-CoA + LPA(18:1(9Z)/0:0) => Coenzyme A + PA(18:1(9Z)/18:2(9Z,12Z)); enzyme: 1-acyl-sn-glycerol-3-phosphate acyltransferase alpha (AGPAT1)
4. Water + PA(18:1(9Z)/18:2(9Z,12Z)) => DG(18:1(9Z)/18:2(9Z,12Z)/0:0) + Phosphate; enzyme: Phosphatidate phosphatase LPIN1 (LPIN1)
5. DG(18:1(9Z)/18:2(9Z,12Z)/0:0) + Eicosadienoyl-CoA => Coenzyme A + TG(18:1(9Z)/18:2(9Z,12Z)/20:2(11Z,14Z)); enzyme: Diacylglycerol O-acyltransferase 1 (DGAT1)

Linked pathways
Glycolysis via Dihydroxyacetone phosphate

Proteins
1-acyl-sn-glycerol-3-phosphate acyltransferase alpha (AGPAT1, Q99943); Diacylglycerol O-acyltransferase 1 (DGAT1, O75907); Glycerol-3-phosphate acyltransferase 1, mitochondrial (GPAM, Q9HCL2); Glycerol-3-phosphate dehydrogenase [NAD(+)], cytoplasmic (GPD1, P21695); Phosphatidate phosphatase LPIN1 (LPIN1, Q14693)

Metabolites
Coenzyme A; DG(18:1(9Z)/18:2(9Z,12Z)/0:0); Dihydroxyacetone phosphate; Eicosadienoyl-CoA; Glycerol 3-phosphate; Hydrogen Ion; LPA(18:1(9Z)/0:0); Linoleoyl-CoA; NAD; NADH; Oleoyl-CoA; PA(18:1(9Z)/18:2(9Z,12Z)); Phosphate; TG(18:1(9Z)/18:2(9Z,12Z)/20:2(11Z,14Z)); Water

References
PMID 18238778, PMID 21873652, PMID 16214399, PMID 8944226, PMID 24549054, PMID 7772607, PMID 14702039, PMID 17974005